SRR9275310.asm1 (Gibbons-Lab/2021_microbiome_course_data): Folate biosynthesis
Organism: an organism or community that the file does not name
6 reactions and 4 genes.
The model file names no subsystems; reactions are grouped by the subsystem or pathway that their identifiers have in BiGG, VMH, KEGG or MetaCyc, so a group may be only a fragment of its pathway.

1. DACL
   4-aminobenzoate-glutamate + H2O + H+ <=> 4-Aminobenzoate + D-Glutamate  (cytosol)

2. Dihydropteroate synthase
   2 Amino 4 hydroxy 6 hydroxymethyl 7 8 dihydropteridine + 4-Aminobenzoate => Dihydropteroate + H2O  (cytosol)
   Genes: k141_58_176

3. Dihydrofolate:NAD+ oxidoreductase, EC 1.5.1.3
   Folate + H+ + NADH => 7,8-Dihydrofolate + NAD+  (cytosol)
   Genes: k141_373_69

4. Dihydroneopterin aldolase
   Dihydroneopterin => 2 Amino 4 hydroxy 6 hydroxymethyl 7 8 dihydropteridine + Glycolaldehyde  (cytosol)
   Genes: k141_160_196 or k141_1745_62

5. 5,6,7,8-Tetrahydrofolate:NAD+ oxidoreductase, EC 1.5.1.3
   Folate + 2 H+ + 2 NADH => 2 NAD+ + 5,6,7,8-Tetrahydrofolate  (cytosol)
   Genes: k141_373_69

6. 5,6,7,8-Tetrahydrofolate:NADP+ oxidoreductase, EC 1.5.1.3
   Folate + 2 H+ + 2 NADPH => 2 NADP+ + 5,6,7,8-Tetrahydrofolate  (cytosol)
   Genes: k141_373_69

Genes: k141_373_69, k141_160_196, k141_1745_62, k141_58_176